Model Exported from COBRA Toolbox (emilpaulitz/PCM): MetaCyc:guanosine deoxyribonucleotides de novo biosynthesis I
Organism: an organism or community that the file does not name
3 reactions and 3 genes.

1. ATP:dGDP phosphotransferase, EC 2.7.4.6
   Adenosine 5-triphosphate + H+, proton + dGDP + 0.00342846 prot_O49203 → Adenosine 5-diphosphate + dGTP  (chloroplast)
   Genes: At4g11010

2. ATP:dGDP phosphotransferase, EC 2.7.4.6
   Adenosine 5-triphosphate + H+, proton + dGDP + 0.00343365 prot_Q8LAH8 → Adenosine 5-diphosphate + dGTP  (chloroplast)
   Genes: At4g23900

3. ATP:dGDP phosphotransferase, EC 2.7.4.6
   Adenosine 5-triphosphate + H+, proton + dGDP + 0.00340394 prot_O64903 → Adenosine 5-diphosphate + dGTP  (chloroplast)
   Genes: At5g63310